UDP-N-acetylmuramoyl-pentapeptide biosynthesis II (lysine-containing) in an organism or community that the file does not name
Subsystem of GCA_900447045.1 (dienerlab/2026_strain_course), a genome-scale metabolic model of an organism or community that the file does not name. It holds 12 reactions and 10 genes.

1. glutamate racemase, EC 5.1.1.3
   L-Glutamate <-> D-Glutamate  (cytosol)
   Genes: UAWH01000017_1_111

2. UDP-N-acetylmuramoyl-L-alanine:D-glutamate ligase(ADP-forming), EC 6.3.2.9
   ATP + D-Glutamate + UDP-N-acetylmuramoyl-L-alanine -> Phosphate + H+ + ADP + UDP-N-acetylmuramoyl-L-alanyl-D-glutamate  (cytosol)
   Genes: UAWH01000017_1_2

3. UDP-N-acetylmuramoyl-L-alanyl-D-glutamate:L-lysine gamma-ligase (ADP-forming), EC 6.3.2.7
   ATP + L-Lysine + UDP-N-acetylmuramoyl-L-alanyl-D-glutamate -> Phosphate + H+ + ADP + UDP-N-acetylmuramoyl-L-alanyl-D-glutamyl-L-lysine  (cytosol)
   Genes: UAWH01000018_1_17 or UAWH01000019_1_44

4. UDP-N-acetylmuramoyl-L-alanyl-D-glutamyl-L-lysine:alanyl-D-alanine ligase (ADP-forming), EC 6.3.2.10
   ATP + Ala-Ala + UDP-N-acetylmuramoyl-L-alanyl-D-glutamyl-L-lysine -> Phosphate + H+ + ADP + UDP-N-acetylmuramoyl-L-alanyl-D-glutamyl-L-lysyl-D-alanyl-D-alanine  (cytosol)
   Genes: UAWH01000018_1_18

5. UDP-N-acetylmuramoyl-L-alanyl-D-glutamate:L-lysine ligase, EC 6.3.2.7
   ATP + L-Lysine + UDP-N-acetylmuramoyl-L-alanyl-D-glutamate -> Phosphate + H+ + ADP + UDP-N-acetylmuramoyl-L-alanyl-gamma-D-glutamyl-L-lysine  (cytosol)
   Genes: UAWH01000018_1_17 or UAWH01000019_1_44

6. UDP-N-acetylmuramoyl-L-alanyl-D-glutamyl-L-lysine:alanyl-D-alanine, EC 6.3.2.10
   ATP + Ala-Ala + UDP-N-acetylmuramoyl-L-alanyl-gamma-D-glutamyl-L-lysine -> Phosphate + H+ + ADP + UDPMurAc(oyl-L-Ala-D-gamma-Glu-L-Lys-D-Ala-D-Ala)  (cytosol)
   Genes: UAWH01000018_1_18

7. Phosphoenolpyruvate:UDP-N-acetyl-D-glucosamine 1-carboxyvinyl-transferase, EC 2.5.1.7
   Phosphoenolpyruvate + UDP-N-acetylglucosamine -> Phosphate + UDP-N-acetylglucosamine enolpyruvate  (cytosol)
   Genes: UAWH01000005_1_250 or UAWH01000019_1_55

8. UDP-N-acetylmuramate:NADP+ oxidoreductase, EC 1.3.1.98
   H+ + NADH + UDP-N-acetylglucosamine enolpyruvate -> NAD + UDP-MurNAc  (cytosol)
   Genes: UAWH01000005_1_35

9. UDP-N-acetylmuramate:L-alanine ligase (ADP-forming), EC 6.3.2.8
   ATP + L-Alanine + UDP-MurNAc -> Phosphate + H+ + ADP + UDP-N-acetylmuramoyl-L-alanine  (cytosol)
   Genes: UAWH01000017_1_34

10. UDP-N-acetylmuramate:NADP+ oxidoreductase, EC 1.3.1.98
   H+ + NADPH + UDP-N-acetylglucosamine enolpyruvate -> NADP + UDP-MurNAc  (cytosol)
   Genes: UAWH01000005_1_35

11. D-AlanineD-Alanine ligase (ADP-forming), EC 6.3.2.4
   ATP + 2 D-Alanine -> Phosphate + H+ + ADP + Ala-Ala  (cytosol)
   Genes: UAWH01000014_1_261

12. UDP-N-acetylmuramoyl-L-alanyl-D-glutamyl-meso-2,6-diaminoheptanedioate:D-alanyl-D-alanine ligase(ADP-forming), EC 6.3.2.10
   ATP + Ala-Ala + UDP-N-acetylmuramoyl-L-alanyl-D-gamma-glutamyl-meso-2-6-diaminopimelate -> Phosphate + H+ + ADP + UDP-N-acetylmuramoyl-L-alanyl-D-glutamyl-6-carboxy-L-lysyl-D-alanyl- D-alanine  (cytosol)
   Genes: UAWH01000018_1_18

Genes: UAWH01000017_1_111, UAWH01000005_1_250, UAWH01000019_1_55, UAWH01000014_1_261, UAWH01000017_1_2, UAWH01000018_1_17, UAWH01000019_1_44, UAWH01000005_1_35, UAWH01000017_1_34, UAWH01000018_1_18